# Cardiolipin Biosynthesis CL(12:0/16:0/22:1(9Z)/22:1(9Z)) (PW007287)

Organism: Saccharomyces cerevisiae S288C
Source: YMDB

## Proteins
Probable 1-acyl-sn-glycerol-3-phosphate acyltransferase (SLC1, YDL052C, P33333); Glycerol-3-phosphate O-acyltransferase 1 (GPT1, YBL011W, P32784); Glycerol-3-phosphate O-acyltransferase 2 (GPT2, YKR067W, P36148); Lysophospholipid acyltransferase (ALE1, YOR175C, Q08548); CDP-diacylglycerol--glycerol-3-phosphate 3-phosphatidyltransferase (PGS1, YCL004W, P25578); Phosphatidate cytidylyltransferase (CDS1, YBR029C, P38221); Cardiolipin synthase (CRD1, YDL142C, Q07560); Lipase 5 (TGL5, YOR081C, Q12043); Lipase 4 (TGL4, YKR089C, P36165); Phosphatidylglycerophosphatase GEP4, mitochondrial (GEP4, YHR100C, P38812); Taz1p (N1NWI7); Cld1p (N1P9W4); Mitochondrial distribution and morphology protein 35 (MDM35, YKL053C-A, O60200); Mitochondrial distribution and morphology protein 10 (MDM10, YAL010C, P18409); Maintenance of mitochondrial morphology protein 1 (MMM1, YLL006W, P41800); Mitochondrial distribution and morphology protein 34 (MDM34, YGL219C, P53083); Phosphatidate cytidylyltransferase, mitochondrial (TAM41, YGR046W, P53230); Protein UPS1, mitochondrial (UPS1, YLR193C, Q05776); Lysophosphatidic acid:oleoyl-CoA acyltransferase 1 (LOA1, YPR139C, Q06508); Mitochondrial distribution and morphology protein 12 (MDM12, YOL009C, Q92328)

## Metabolites
Coenzyme A; Glycerol 3-phosphate; Pyrophosphate; LPA(16:0/0:0); Cytidine triphosphate; Palmityl-CoA; Dihydroxyacetone phosphate; Cytidine monophosphate; NADPH; NADP; hexadec-2-enoyl-CoA; palmitoyl-CoA; hydron; water; phosphate; PA(12:0/16:0); PA(16:0/16:1(9Z)); CL(12:0/16:0/22:1(9Z)/22:1(9Z)); 1-MLCL(0:0/16:0/16:0/16:0); 2-MLCL(16:0/16:0/16:0/0:0); CDP-DG(12:0/16:0); CDP-DG(22:1(9Z)/22:1(9Z)); PGP(16:0/16:0); PG(16:0/16:0); Glycerone phosphate

## Reactions of these enzymes among the pathway's metabolites
1. PA(12:0/16:0) + Hydrogen Ion + Cytidine triphosphate => Pyrophosphate + CDP-DG(12:0/16:0); enzyme: Phosphatidate cytidylyltransferase (CDS1), Phosphatidate cytidylyltransferase, mitochondrial (TAM41)
2. CDP-DG(12:0/16:0) + Glycerol 3-phosphate => PGP(16:0/16:0) + Hydrogen Ion + Cytidine monophosphate; enzyme: CDP-diacylglycerol--glycerol-3-phosphate 3-phosphatidyltransferase (PGS1)
3. PGP(16:0/16:0) + water => phosphate + PG(16:0/16:0); enzyme: Phosphatidylglycerophosphatase GEP4, mitochondrial (GEP4)
4. PG(16:0/16:0) + CDP-DG(22:1(9Z)/22:1(9Z)) => Cytidine monophosphate + Hydrogen Ion + CL(12:0/16:0/22:1(9Z)/22:1(9Z)); enzyme: Cardiolipin synthase (CRD1)
5. CL(12:0/16:0/22:1(9Z)/22:1(9Z)) => 1-MLCL(0:0/16:0/16:0/16:0); enzyme: Cld1p (N1P9W4)
6. 2-MLCL(16:0/16:0/16:0/0:0) => CL(12:0/16:0/22:1(9Z)/22:1(9Z)); enzyme: Taz1p (N1NWI7)